GCA_000156175.1 (dienerlab/2026_strain_course): guanine and guanosine salvage
Organism: an organism or community that the file does not name
11 reactions and 2 genes.

- Phosphate + Adenosine <-> Ribose 1-phosphate + Adenine in the cytosol. Adenosine:phosphate alpha-D-ribosyltransferase (EC 2.4.2.1), encoded by GG692711_1_76.
- Phosphate + Deoxyadenosine <-> Adenine + deoxyribose-1-phosphate in the cytosol. Deoxyadenosine:orthophosphate ribosyltransferase (EC 2.4.2.1), encoded by GG692711_1_76.
- Phosphate + Deoxyguanosine <-> deoxyribose-1-phosphate + Guanine in the cytosol. Deoxyguanosine:orthophosphate ribosyltransferase (EC 2.4.2.2, 2.4.2.4), encoded by GG692711_1_76 or GG692711_1_82.
- Phosphate + Guanosine <-> Ribose 1-phosphate + Guanine in the cytosol. guanosine:phosphate alpha-D-ribosyltransferase (EC 2.4.2.1), encoded by GG692711_1_76.
- Phosphate + Inosine <-> Ribose 1-phosphate + HYXN in the cytosol. inosine:phosphate alpha-D-ribosyltransferase (EC 2.4.2.1), encoded by GG692711_1_76.
- Phosphate + Deoxyinosine <-> HYXN + deoxyribose-1-phosphate in the cytosol. Deoxyinosine:orthophosphate ribosyltransferase (EC 2.4.2.2, 2.4.2.4), encoded by GG692711_1_76 or GG692711_1_82.
- Phosphate + Deoxyuridine <-> Uracil + deoxyribose-1-phosphate in the cytosol. deoxyuridine:orthophosphate 2-deoxy-D-ribosyltransferase (EC 2.4.2.2, 2.4.2.4), encoded by GG692711_1_76 or GG692711_1_82.
- Phosphate + Nebularine <-> Ribose 1-phosphate + Purine in the cytosol. purine-nucleoside:phosphate ribosyltransferase (EC 2.4.2.1), encoded by GG692711_1_76.
- Phosphate + N-Ribosylnicotinamide -> H+ + Ribose 1-phosphate + Nicotinamide in the cytosol. N-Ribosylnicotinamide:orthophosphate ribosyltransferase (EC 2.4.2.1), encoded by GG692711_1_76.
- Phosphate + Nicotinate D-ribonucleoside -> H+ + Ribose 1-phosphate + Niacin in the cytosol. Nicotinate D-ribonucleoside:orthophosphate ribosyltransferase (EC 2.4.2.1), encoded by GG692711_1_76.
- Phosphate + Xanthosine -> Ribose 1-phosphate + XAN in the cytosol. Xanthosine:orthophosphate ribosyltransferase (EC 2.4.2.1), encoded by GG692711_1_76.